A KEGG organism pathway
Organism: Candidatus Portiera aleyrodidarum AD-CAI (Prokaryotes > Bacteria > other Gammaproteobacteria > Portiera)
The steps and any description are KEGG's general ones. This genome's genes are matched to them by orthology.

[Reaction sequence 1]
1. Carbamoyl phosphate + L-Ornithine => L-Citrulline. Carbamoyl phosphate + L-Ornithine <=> Orthophosphate + L-Citrulline (R01398, EC 2.1.3.3). Catalysed by ornithine carbamoyltransferase: arcB (PAD_267).
2. L-Citrulline + L-Aspartate => N-(L-Arginino)succinate. ATP + L-Citrulline + L-Aspartate <=> AMP + Diphosphate + N-(L-Arginino)succinate (R01954, EC 6.3.4.5). Catalysed by argininosuccinate synthase: argG (PAD_258).
3. N-(L-Arginino)succinate => L-Arginine + Fumarate. N-(L-Arginino)succinate <=> Fumarate + L-Arginine (R01086, EC 4.3.2.1). Catalysed by argininosuccinate lyase: argH (PAD_304).

[Further reactions]
* N-Acetyl-L-glutamate 5-semialdehyde => N-Acetylornithine. N-Acetylornithine + 2-Oxoglutarate <=> N-Acetyl-L-glutamate 5-semialdehyde + L-Glutamate (R02283, EC 2.6.1.11). Catalysed by acetylornithine/N-succinyldiaminopimelate aminotransferase: argD (PAD_069).
* L-Glutamine => Carbamoyl phosphate. 2 ATP + L-Glutamine + HCO3- + H2O <=> 2 ADP + Orthophosphate + L-Glutamate + Carbamoyl phosphate (R00575, EC 6.3.5.5). Catalysed by carbamoyl-phosphate synthase large subunit: carB (PAD_012); carbamoyl-phosphate synthase small subunit: carA (PAD_013).
* L-Glutamine => Ammonia. L-Glutamine + H2O <=> L-Glutamate + Ammonia (R00256, EC 6.3.5.5). Catalysed by carbamoyl-phosphate synthase large subunit: carB; carbamoyl-phosphate synthase small subunit: carA.

The pathway described above: Arginine biosynthesis - Candidatus Portiera aleyrodidarum AD-CAI
KEGG pathway plc00220
Class: Metabolism > Amino acid metabolism

[Modules complete in this genome]
* Arginine biosynthesis, ornithine => arginine (M00844)
